One subsystem of ZS_bin_12_pep (JianfengLiu1/Biohydrogen_GEMs_iMeta), a genome-scale metabolic model of an organism or community that the file does not name: 32 reactions and 8 genes.
The model file names no subsystems; reactions are grouped by the subsystem or pathway that their identifiers have in BiGG, VMH, KEGG or MetaCyc, so a group may be only a fragment of its pathway.

reaction | equation | compartment | EC | gene rule | PMID
2 acyl acyl carrier protein glycerophospho glycerol acyltransferase  n C160 | 2-Acyl-sn-glycero-3-phosphoglycerol (n-C16:1) + Cis-hexadec-9-enoyl-[acyl-carrier protein] (n-C16:1) → Acyl carrier protein + Phosphatidylglycerol (dihexadec-9-enoyl, n-C16:1) | cytosol | - | - | -
Acyl-(acyl carrier protein):phosphate acyltransferase (C12:0) | Dodecanoyl-ACP (n-C12:0ACP) + H+ + Phosphate → Acyl carrier protein + Dodecanoly-phosphate (n-C12:0) | cytosol | - | ZS_bin_12_GM002263 | -
Acyl-phosphate:glycerol-3-phosphate acyltransferase (C12:0) | Dodecanoly-phosphate (n-C12:0) + Glycerol 3-phosphate → 1-dodecanoyl-sn-glycerol 3-phosphate + H+ + Phosphate | cytosol | - | ZS_bin_12_GM001683 | -
1-tetradecanoyl-sn-glycerol 3-phosphate O-acyltransferase (n-C12:0) | 1-dodecanoyl-sn-glycerol 3-phosphate + Dodecanoyl-ACP (n-C12:0ACP) → Acyl carrier protein + 1,2-didodecanoyl-sn-glycerol 3-phosphate | cytosol | 2.3.1.51 | - | -
Acyl-(acyl carrier protein):phosphate acyltransferase (C16:1) | H+ + Cis-hexadec-9-enoyl-[acyl-carrier protein] (n-C16:1) + Phosphate → Acyl carrier protein + Hexadecanoyl-phosphate (n-C16:1) | cytosol | - | ZS_bin_12_GM002263 | -
Acyl-phosphate:glycerol-3-phosphate acyltransferase (C16:1) | Glycerol 3-phosphate + Hexadecanoyl-phosphate (n-C16:1) → 1-hexadec-9-enoyl-sn-glycerol 3-phosphate + H+ + Phosphate | cytosol | - | ZS_bin_12_GM001683 | -
1-hexadec-7-enoyl-sn-glycerol 3-phosphate O-acyltransferase (n-C16:1) | 1-hexadec-9-enoyl-sn-glycerol 3-phosphate + Cis-hexadec-9-enoyl-[acyl-carrier protein] (n-C16:1) → Acyl carrier protein + 1,2-dihexadec-9-enoyl-sn-glycerol 3-phosphate | cytosol | 2.3.1.51 | ZS_bin_12_GM000965 | -
CDP-diacylglycerol synthetase (n-C16:1) | CTP + H+ + 1,2-dihexadec-9-enoyl-sn-glycerol 3-phosphate → CDP-1,2-dihexadec-9-enoylglycerol + Diphosphate | cytosol | 2.7.7.41 | ZS_bin_12_GM000197 or ZS_bin_12_GM001229 | -
Phosphatidylglycerol synthase (n-C16:1) | CDP-1,2-dihexadec-9-enoylglycerol + Glycerol 3-phosphate → CMP + H+ + Phosphatidylglycerophosphate (dihexadec-9-enoyl, n-C16:1) | cytosol | 2.7.8.5 | - | -
Phosphatidylserine syntase (n-C16:1) | CDP-1,2-dihexadec-9-enoylglycerol + L-Serine → CMP + H+ + Phosphatidylserine (dihexadec-9-enoyl, n-C16:1) | cytosol | 2.7.8.8 | - | -
Phosphatidylserine decarboxylase (n-C16:1) | H+ + Phosphatidylserine (dihexadec-9-enoyl, n-C16:1) → CO2 + Phosphatidylethanolamine (dihexadec-9enoyl, n-C16:1) | cytosol | 4.1.1.65 | - | -
Diacylglycerol kinase (n-C14:0) | 1,2-Diacyl-sn-glycerol (ditetradecanoyl, n-C14:0) + ATP → ADP + H+ + 1,2-ditetradecanoyl-sn-glycerol 3-phosphate | cytosol | - | ZS_bin_12_GM001643 | -
Diacylglycerol kinase (n-C16:0) | 1,2-Diacyl-sn-glycerol (dihexadecanoyl, n-C16:0) + ATP → ADP + H+ + 1,2-dihexadecanoyl-sn-glycerol 3-phosphate | cytosol | 2.7.1.107 | ZS_bin_12_GM001643 | -
Diacylglycerol kinase (n-C16:1) | 1,2-Diacyl-sn-glycerol (dihexadec-9-enoyl, n-C16:1) + ATP → ADP + H+ + 1,2-dihexadec-9-enoyl-sn-glycerol 3-phosphate | cytosol | - | ZS_bin_12_GM001643 | -
Diacylglycerol kinase (n-C18:0) | 1,2-Diacyl-sn-glycerol (dioctadecanoyl, n-C18:0) + ATP → ADP + H+ + 1,2-dioctadecanoyl-sn-glycerol 3-phosphate | cytosol | - | ZS_bin_12_GM001643 | -
Diacylglycerol kinase (n-C18:1) | 1,2-Diacyl-sn-glycerol (dioctadec-11-enoyl, n-C18:1) + ATP → ADP + H+ + 1,2-dioctadec-11-enoyl-sn-glycerol 3-phosphate | cytosol | - | ZS_bin_12_GM001643 | -
Glycerol 3 phosphate dehydrogenase  NAD | Dihydroxyacetone phosphate + H+ + NADH ⇌ Glycerol 3-phosphate + NAD+ | cytosol | 1.1.1.8, 1.1.1.94 | ZS_bin_12_GM000895 | -
Glycerol-3-phosphate acyltransferase (C12:0) | Dodecanoyl-ACP (n-C12:0ACP) + Glycerol 3-phosphate → 1-dodecanoyl-sn-glycerol 3-phosphate + Acyl carrier protein | cytosol | 2.3.1.15 | ZS_bin_12_GM002263 | -
Glycerol-3-phosphate acyltransferase (C16:1) | Glycerol 3-phosphate + Cis-hexadec-9-enoyl-[acyl-carrier protein] (n-C16:1) → 1-hexadec-9-enoyl-sn-glycerol 3-phosphate + Acyl carrier protein | cytosol | 2.3.1.15 | ZS_bin_12_GM001683 or ZS_bin_12_GM002263 | -
Lysophospholipase L2 (2-acylglycerophosphoglycerol, n-C16:1) | 2-Acyl-sn-glycero-3-phosphoglycerol (n-C16:1) + H2O → Glycerophosphoglycerol + H+ + Hexadecenoate (n-C16:1) | cytosol | - | - | -
Glycerophosphodiester phosphodiesterase (Glycerophosphoglycerol) | Glycerophosphoglycerol + H2O → Glycerol 3-phosphate + Glycerol + H+ | cytosol | 3.1.4.46 | ZS_bin_12_GM000458 | -
Phosphatidate phosphatase (periplasmic, n-C14:0) | H2O + 1,2-ditetradecanoyl-sn-glycerol 3-phosphate → 1,2-Diacyl-sn-glycerol (ditetradecanoyl, n-C14:0) + Phosphate | periplasm | - | - | -
Phosphatidate phosphatase (periplasmic, n-C16:0) | H2O + 1,2-dihexadecanoyl-sn-glycerol 3-phosphate → 1,2-Diacyl-sn-glycerol (dihexadecanoyl, n-C16:0) + Phosphate | periplasm | 3.1.3.4 | - | -
Phosphatidate phosphatase (periplasmic, n-C16:1) | H2O + 1,2-dihexadec-9-enoyl-sn-glycerol 3-phosphate → 1,2-Diacyl-sn-glycerol (dihexadec-9-enoyl, n-C16:1) + Phosphate | periplasm | - | - | -
Phosphatidate phosphatase (periplasmic, n-C18:0) | H2O + 1,2-dioctadecanoyl-sn-glycerol 3-phosphate → 1,2-Diacyl-sn-glycerol (dioctadecanoyl, n-C18:0) + Phosphate | periplasm | - | - | -
Phosphatidate phosphatase (periplasmic, n-C18:1) | H2O + 1,2-dioctadec-11-enoyl-sn-glycerol 3-phosphate → 1,2-Diacyl-sn-glycerol (dioctadec-11-enoyl, n-C18:1) + Phosphate | periplasm | - | - | -
Phosphatidylglycerol phosphate phosphatase (periplasm, n-C16:1) | H2O + Phosphatidylglycerophosphate (dihexadec-9-enoyl, n-C16:1) → Phosphatidylglycerol (dihexadec-9-enoyl, n-C16:1) + Phosphate | periplasm | 3.1.3.27 | - | -
Phospholipase A1 (phosphatidylglycerol, n-C16:1) (periplasm) | H2O + Phosphatidylglycerol (dihexadec-9-enoyl, n-C16:1) → 2-Acyl-sn-glycero-3-phosphoglycerol (n-C16:1) + H+ + Hexadecenoate (n-C16:1) | periplasm | - | - | -
Phospholipase A2 (phosphatidate, n-C12:0) (periplasm) | H2O + 1,2-didodecanoyl-sn-glycerol 3-phosphate → 1-dodecanoyl-sn-glycerol 3-phosphate + Dodecanoate (n-C12:0) + H+ | periplasm | 3.1.1.4 | - | -
Lysophospholipase L1 (2-acylglycerophosphotidate, n-C12:0) (periplasm) | 1-dodecanoyl-sn-glycerol 3-phosphate + H2O → Dodecanoate (n-C12:0) + Glycerol 3-phosphate + H+ | periplasm | 3.1.1.5 | - | -
Phospholipase A2 (phosphatidylethanolamine, n-C16:1) (periplasm) | H2O + Phosphatidylethanolamine (dihexadec-9enoyl, n-C16:1) → 1-Acyl-sn-glycero-3-phosphoethanolamine (n-C16:1) + H+ + Hexadecenoate (n-C16:1) | periplasm | - | - | -
Lysophospholipase L1 (2-acylglycerophosphoethanolamine, n-C16:1) (periplasm) | 1-Acyl-sn-glycero-3-phosphoethanolamine (n-C16:1) + H2O → Sn-Glycero-3-phosphoethanolamine + H+ + Hexadecenoate (n-C16:1) | periplasm | - | - | -

Subsystem: Glycerophospholipid metabolism